A KEGG organism pathway
Organism: Bifidobacterium breve JCM 7017 (Prokaryotes > Bacteria > Actinomycetota > Bifidobacterium)
Genes are placed on KEGG's reference pathway by orthology. The organism may not use every step.

Interactions and regulation (reference wiring, genes placed by orthology)
  Key: -> activation, -| inhibition, => induced expression, =| repressed expression, --- binding, -+- dissociation, ..> indirect effect, -/- lost interaction, ... state change.
  Orthophosphate is linked to B7017_1889 [senX3]/B7017_1767 [senX3] (relation type not given)
  B7017_1889 [senX3]/B7017_1767 [senX3] -> B7017_1888 [regX3] (phosphorylation)
  B7017_1888 [regX3] => B7017_1887 [pstS]; B7017_1889 [senX3]/B7017_1767 [senX3]
  B7017_0229 [glnD] -> B7017_0228 [glnB]

Genes
  B7017_1889: Phosphate regulon sensor protein PhoR [K07768; EC 2.7.13.3]
  B7017_1767: Sensor-like histidine kinase senX3 [K07768; EC 2.7.13.3]
  B7017_1888: Two-component response regulator PhoP [K07776]
  B7017_1887: Phosphate-binding protein [K02040]
  B7017_0102: trypsin-like serine protease [K08372; EC 3.4.21.-]
  B7017_0001: Chromosomal replication initiator protein DnaA [K02313]
  B7017_0150: type II/IV secretion system protein TadA [K02283; EC 7.4.2.8]
  B7017_0151: putative membrane spanning protein, TadB-like protein [K12510]
  B7017_0229: [protein-PII] uridylyltransferase [K00990; EC 2.7.7.59]
  B7017_0228: Nitrogen regulatory protein P-II [K04751]
  B7017_0632: Glutamine synthetase [K01915; EC 6.3.1.2]
  B7017_1249: Glutamine synthetase [K01915; EC 6.3.1.2]
  B7017_0441: Transcription regulator, crp family [K10914]
  B7017_1756: Protein tyrosine phosphatase [K25307; EC 3.1.3.48]
  B7017_0383: Protein tyrosine phosphatase [K25307; EC 3.1.3.48]

Name of this pathway: Two-component system - Bifidobacterium breve JCM 7017
KEGG pathway bbrj02020
Class: Environmental Information Processing > Signal transduction
